AGORA2 Streptococcus parasanguinis FW213: Starch and sucrose metabolism
Organism: Streptococcus parasanguinis FW213
20 reactions and 13 genes.

1. Amylomaltase (maltotriose) (AMALT1), EC 2.4.1.25
   Maltose + maltotriose => D-glucose + Maltotetraose  (cytosol)
   Genes: SPAF_RS10035
   MetaNetX MNXR94163

2. beta-glucosidase (methyl-alpha-D-glucoside) (MADGBG), EC 3.2.1.21
   Water + alpha-Methyl-D-glucoside <=> D-glucose + methanol  (cytosol)
   Genes: SPAF_RS02015
   MetaNetX MNXR94312

3. beta-glucosidase (MBDGBG), EC 3.2.1.21
   Water + beta-Methylglucoside <=> D-glucose + methanol  (cytosol)
   Genes: SPAF_RS02015
   MetaNetX MNXR94313

4. Maltose phosphorylase (MLTP4), EC 2.4.1.8
   Maltose + hydrogenphosphate <=> beta D-Glucose 1-phosphate + D-glucose  (cytosol)
   Genes: unknown gene and WP_041826502.1
   MetaNetX MNXR93724

5. alpha,alpha-Trehalose:orthophosphate beta-D-glucosyltransferase (TREGLUDR2), EC 2.4.1.64
   hydrogenphosphate + Trehalose <=> beta D-Glucose 1-phosphate + D-glucose  (cytosol)
   Genes: WP_041826502.1 and unknown gene
   MetaNetX MNXR93767

6. Sucrose:sucrose 1F-beta-D-fructosyltransferase (S1FBFRCTSLT)
   2 Sucrose <=> 1F-beta-D-Fructosylsucrose + D-glucose  (cytosol)
   Genes: SPAF_RS01150 or WP_041826189.1

7. Amylomaltase (maltotetraose) (AMALT2), EC 2.4.1.25
   Maltose + Maltotetraose => D-glucose + maltopentaose  (cytosol)
   Genes: SPAF_RS10035
   MetaNetX MNXR94164

8. Amylomaltase (maltopentaose) (AMALT3), EC 2.4.1.25
   Maltose + maltopentaose => D-glucose + Maltohexaose  (cytosol)
   Genes: SPAF_RS10035
   MetaNetX MNXR94165

9. Amylomaltase (maltohexaose) (AMALT4), EC 2.4.1.25
   Maltose + Maltohexaose => D-glucose + maltoheptaose  (cytosol)
   Genes: SPAF_RS10035
   MetaNetX MNXR94166

10. Maltodextrin phosphorylase (maltoheptaose) (MLTP3), EC 2.4.1.1
   maltoheptaose + hydrogenphosphate <=> D-Glucose 1-phosphate + Maltohexaose  (cytosol)
   Genes: SPAF_RS10030
   MetaNetX MNXR39736

11. 3 phospho D glyceroyl phosphate alpha D glucose 1 phosphate 6 phosphotransferase (G16BPS)
   3-Phospho-D-glyceroyl phosphate + D-Glucose 1-phosphate <=> 3-Phospho-D-glycerate + Alpha-D-Glucose 1,6-bisphosphate  (cytosol)
   Genes: SPAF_RS04080
   MetaNetX MNXR33785

12. Maltodextrin phosphorylase (maltopentaose) (MLTP1), EC 2.4.1.1
   maltopentaose + hydrogenphosphate <=> D-Glucose 1-phosphate + Maltotetraose  (cytosol)
   Genes: SPAF_RS10030
   MetaNetX MNXR83380

13. Maltodextrin phosphorylase (maltohexaose) (MLTP2), EC 2.4.1.1
   Maltohexaose + hydrogenphosphate <=> D-Glucose 1-phosphate + maltopentaose  (cytosol)
   Genes: SPAF_RS10030
   MetaNetX MNXR39735

14. 1,4-beta-D-Glucan glucohydrolase (BGLA), EC 3.2.1.21
   cellobiose + Water => 2 D-glucose  (cytosol)
   Genes: SPAF_RS02015
   MetaNetX MNXR6106

15. beta-fructofuranosidase (FFSD), EC 3.2.1.26
   Water + Sucrose 6-phosphate => D-Fructose + D-Glucose 6-phosphate  (cytosol)
   MetaNetX MNXR82862

16. glycogen synthase (ADPGlc) (GLCS1), EC 2.4.1.21
   ADP alpha-D-glucoside(2-) => ADP + Glycogen + proton  (cytosol)
   Genes: SPAF_RS03870
   MetaNetX MNXR80378

17. glycogen phosphorylase (GLCP)
   Glycogen + hydrogenphosphate => D-Glucose 1-phosphate  (cytosol)
   Genes: SPAF_RS10030
   MetaNetX MNXR93939

18. Alpha-Glucosidase (MALT), EC 3.2.1.20
   Water + Maltose => 2 D-glucose  (cytosol)
   Genes: WP_014712889.1 or (WP_041826193.1 or SPAF_RS01465 or WP_014712754.1)
   KEGG R00028; MetaNetX MNXR101350

19. maltose-6-phosphate hydrolase (MALT6PH), EC 3.2.1.122
   Water + Maltose 6-phosphate => D-Glucose 6-phosphate + D-glucose  (cytosol)
   MetaNetX MNXR93691

20. trehalose-6-phosphate hydrolase (TRE6PH), EC 3.2.1.93
   Water + alpha,alpha-Trehalose 6-phosphate => D-Glucose 6-phosphate + D-glucose  (cytosol)
   Genes: SPAF_RS07805
   MetaNetX MNXR93690

Genes: SPAF_RS10035, SPAF_RS02015, SPAF_RS04080, SPAF_RS10030, SPAF_RS03870, WP_014712889.1, WP_041826193.1, SPAF_RS01465, WP_014712754.1, WP_041826502.1, SPAF_RS01150, WP_041826189.1, SPAF_RS07805